Gut microbiome atlas model msp_0080: Amino sugar and nucleotide sugar metabolism
Organism: Prevotellamassilia timonensis (metagenomic species pangenome msp_0080)
23 reactions.
The model file names no subsystems; reactions are grouped by the subsystem or pathway that their identifiers have in BiGG, VMH, KEGG or MetaCyc, so a group may be only a fragment of its pathway.

reaction | equation | compartment | EC | gene rule | PMID
Hexosaminidase | H2O + Chitobiose -> 2 N-Acetyl-D-glucosamine | cytosol | 3.2.1.52 | - | -
N-Acyl-D-glucosamine 2-epimerase | N-Acetyl-D-glucosamine <-> N-Acetyl-D-mannosamine | cytosol | 5.1.3.8 | - | -
N-Acetylneuraminate pyruvate-lyase | Neu5Ac <-> Pyruvate + N-Acetyl-D-mannosamine | cytosol | 4.1.3.3 | - | -
UDPglucose 4,6-hydro-lyase | UDP-glucose -> H2O + UDP-4-oxo-6-deoxy-D-glucose | cytosol | 4.2.1.76 | - | -
CTP:N-acylneuraminate cytidylyltransferase | CTP + Neu5Ac -> PPi + CMP-N-acetylneuraminate | cytosol | 2.7.7.43 | - | -
ATP:D-glucosamine phosphotransferase | ATP + GLUM -> ADP + D-Glucosamine phosphate | cytosol | 2.7.1.1, 2.7.1.8 | - | -
D-Glucosamine-6-phosphate ketol-isomerase(deaminating) | H2O + D-Glucosamine phosphate <-> NH3 + D-fructose-6-phosphate | cytosol | 3.5.99.6 | - | -
Acetyl-CoA:D-glucosamine-6-phosphate N-acetyltransferase | Acetyl-CoA + D-Glucosamine phosphate -> CoA + H+ + N-Acetyl-D-glucosamine 6-phosphate | cytosol | 2.3.1.4 | - | -
N-Acetyl-D-glucosamine-6-phosphate amidohydrolase | H2O + N-Acetyl-D-glucosamine 6-phosphate -> Acetate + D-Glucosamine phosphate | cytosol | 3.5.1.25 | - | -
D-Glucosamine 1-phosphate 1,6-phosphomutase | D-Glucosamine1-phosphate <-> D-Glucosamine phosphate | cytosol | 5.4.2.10, 5.4.2.2 | - | -
N-Acetyl-D-glucosamine 6-phosphate 2-epimerase | N-Acetyl-D-glucosamine 6-phosphate <-> N-Acetylmannosamine 6-phosphate | cytosol | 5.1.3.9 | - | -
CDPglucose 4,6-hydro-lyase | CDP-glucose -> H2O + CDP-4-dehydro-6-deoxy-D-glucose | cytosol | 4.2.1.45 | - | -
CTP:N-acylneuraminate cytidylyltransferase | CTP + NeuNGc -> PPi + CMP-NeuNGc | cytosol | 2.7.7.43 | - | -
UDP-2-acetamido-4-amino-2,4,6-trideoxyglucose:2-oxoglutarate | 2-Oxoglutarate + UDP-2-acetamido-4-amino-2,4,6-trideoxyglucose -> L-Glutamate + UDP-2-acetamido-4-dehydro-2,6-dideoxyglucose | cytosol | 2.6.1.34 | - | -
Acetyl-CoA:D-glucosamine-1-phosphate N-acetyltransferase | Acetyl-CoA + D-Glucosamine1-phosphate -> CoA + H+ + N-Acetyl-D-glucosamine1-phosphate | cytosol | 2.3.1.157, 2.3.1.4 | - | -
UTP:N-acetyl-alpha-D-glucosamine-1-phosphate uridylyltransferase | UTP + N-Acetyl-D-glucosamine1-phosphate <-> PPi + UDP-N-acetylglucosamine | cytosol | 2.7.7.23 | - | -
UDP-N-acetyl-D-glucosamine 2-epimerase | UDP-N-acetylglucosamine <-> UDP-N-acetyl-D-mannosamine | cytosol | 5.1.3.14 | - | -
rxn01953 | H2O + UDP-N-acetyl-D-mannosamine -> UDP + N-Acetyl-D-mannosamine | cytosol | 3.1.4.-, 5.1.3.14 | - | -
Phosphoenolpyruvate:UDP-N-acetyl-D-glucosamine | UDP-N-acetylglucosamine + Phosphoenolpyruvate <-> Phosphate + H+ + UDP-N-acetylglucosamine enolpyruvate | cytosol | 2.5.1.7 | - | -
UDP-N-acetylmuramate:NADP+ oxidoreductase | NADH + H+ + UDP-N-acetylglucosamine enolpyruvate -> NAD + UDP-MurNAc | cytosol | 1.1.1.158 | - | -
UDP-N-acetylmuramate:NADP+ oxidoreductase | NADPH + H+ + UDP-N-acetylglucosamine enolpyruvate -> NADP + UDP-MurNAc | cytosol | 1.1.1.158 | - | -
rxn07474 | 2-Oxoglutarate + UDP-L-Ara4N -> L-Glutamate + UDP-L-Ara4O | cytosol | 2.6.1.- | - | -
rxn07476 | Undecaprenylphosphate + UDP-L-Ara4FN <-> UDP + Undecaprenyl phosphate alpha-L-Ara4FN | cytosol | 2.7.8.- | - | -